2702.483 (emmamglass/bacterialvaginosis_interactions): Folate biosynthesis
Organism: Gardnerella vaginalis
5 reactions and 2 genes.
The model file names no subsystems; reactions are grouped by the subsystem or pathway that their identifiers have in BiGG, VMH, KEGG or MetaCyc, so a group may be only a fragment of its pathway.
Identifiers like ful:C4N20_06915 are KEGG genes, often of other species, which seem to stand in for this genome's matching genes.

- GTP + H2O => Formamidopyrimidine nucleoside triphosphate + H+ in the cytosol. Gtp 8,9-Hydrolase (EC 3.5.4.16), encoded by ful:C4N20_06915.
- H2O + Formamidopyrimidine nucleoside triphosphate <=> Formate + 2,5-Diaminopyrimidine nucleoside triphosphate + H+ in the cytosol. Formamidopyrimidine Nucleoside Triphosphate Amidohydrolase (EC 3.5.4.16), encoded by ful:C4N20_06915.
- 2,5-Diaminopyrimidine nucleoside triphosphate <=> 2,5-Diamino-6-(5'-triphosphoryl-3',4'-trihydroxy-2'-oxopentyl)- amino-4-oxopyrimidine in the cytosol. 2,5-Diaminopyrimidine Nucleoside Triphosphate Mutase (EC 3.5.4.16), encoded by ful:C4N20_06915.
- 2,5-Diamino-6-(5'-triphosphoryl-3',4'-trihydroxy-2'-oxopentyl)- amino-4-oxopyrimidine => 7,8-Dihydroneopterin 3'-triphosphate + H2O in the cytosol. 2-Amino-4-Hydroxy-6-(Erythro-1,2,3-Trihydroxypropyl) Dihydropteridine Triphosphate Hydrolase (EC 3.5.4.16), encoded by ful:C4N20_06915.
- Dihydropteroate + ATP + L-Glutamate => ADP + Phosphate + H+ + Dihydrofolate in the cytosol. 7,8-dihydrofolate synthetase (EC 6.3.2.12, 6.3.2.17), encoded by gvg:HMPREF0421_21186.